AGORA 1.03 Lactobacillus oris F0423: Nitrogen metabolism
Organism: Lactobacillus oris F0423
3 reactions and 5 genes.

1. Nitrate reductase (Ubiquinol-8)
   2 proton [cytosol] + Nitrate [cytosol] + Ubiquinol-8 [cytosol] → Water [cytosol] + 2 proton [extracellular space] + Nitrite [cytosol] + Ubiquinone-8 [cytosol]
   Genes: 944562.4.peg.989 and 944562.4.peg.990 and 944562.4.peg.991 and 944562.4.peg.992

2. Nitrate reductase (Menaquinol-8)
   2 proton [cytosol] + Menaquinol 8 [cytosol] + Nitrate [cytosol] → Water [cytosol] + 2 proton [extracellular space] + Menaquinone 8 [cytosol] + Nitrite [cytosol]
   Genes: 944562.4.peg.989 and 944562.4.peg.990 and 944562.4.peg.991 and 944562.4.peg.992

3. nitrate reductase NADPH
   proton + Nicotinamide adenine dinucleotide phosphate - reduced + Nitrate → Water + Nicotinamide adenine dinucleotide phosphate + Nitrite  (cytosol)
   Genes: g.28499.CDS.825